methanofuran biosynthesis in Burkholderiales bacterium
Subsystem of . (ModelSEED/MicrobiomeNotebooks), a genome-scale metabolic model of Burkholderiales bacterium. It holds 6 reactions.
The model file names no subsystems; reactions are grouped by the subsystem or pathway that their identifiers have in BiGG, VMH, KEGG or MetaCyc, so a group may be only a fragment of its pathway.

1. rxn43971_c0, EC 4.2.3.153
   2 Glyceraldehyde3-phosphate => (4-formyl-2-furyl)methyl phosphate + 2 H2O + Phosphate  (cytosol)

2. rxn47122_c0, EC 2.6.1.108
   L-Alanine + (4-formyl-2-furyl)methyl phosphate => 2-methylamine-furan phosphate + Pyruvate  (cytosol)

3. rxn48557_c0, EC 2.7.4.31
   ATP + H+ + 2-methylamine-furan phosphate => 5-(aminomethyl)-3-furanmethanol diphosphate + ADP  (cytosol)

4. rxn41725_c0, EC 2.5.1.131
   (2S)-2-azaniumyl-5-{[2-(4-hydroxyphenyl)ethyl]amino}-5-oxopentanoate + 5-(aminomethyl)-3-furanmethanol diphosphate => PPi + H+ + (2S)-2-azaniumyl-5-{[2-(4-{[5-(azaniumylmethyl)furan-3-yl]methoxy}phenyl)ethyl]amino}-5-oxopentanoate  (cytosol)

5. rxn42902_c0
   (2S)-2-azaniumyl-5-{[2-(4-{[5-(azaniumylmethyl)furan-3-yl]methoxy}phenyl)ethyl]amino}-5-oxopentanoate + 2 L-Glutamate => 2 H2O + methanofuran b  (cytosol)

6. rxn47516_c0, EC 6.3.4.24
   ATP + L-Glutamate + Tyramine => (2S)-2-azaniumyl-5-{[2-(4-hydroxyphenyl)ethyl]amino}-5-oxopentanoate + ADP + Phosphate + H+  (cytosol)